One subsystem of iAC560modified (desmondlun/MOST), a genome-scale metabolic model of Leishmania major strain Friedlin: 49 reactions and 33 genes.

1. aldehyde dehydrogenase (D-glyceraldehyde, NAD), EC 1.2.1.3
   D Glyceraldehyde + H2O + Nicotinamide adenine dinucleotide <-> R Glycerate + 2 H + Nicotinamide adenine dinucleotide reduced  (mitochondria)
   Genes: LmjF25.1120

2. Acyl-CoA:glycerone-phosphate O-acyltransferase, EC 2.3.1.42
   0.08 alpha Linoyl CoA n C1839 12 15CoA + Dihydroxyacetone phosphate + 0.08 gamma Linoyl CoA n C1836 9 12CoA + 0.29 Linoleoyl CoA n C1829 12CoA + 0.33 Oleoyl CoA n C1819CoA + 0.09 Palmitoyl CoA n C160CoA + 0.1 Stearyl CoA n C180CoA + 0.03 Tetradecanoyl CoA n C140CoA -> 0.01 Glycerone phosphate L major + Coenzyme A  (glycosome)
   Genes: LmjF34.1090

3. ethanolamine-phosphate cytidylyltransferase, EC 2.7.7.14
   CTP + Ethanolamine phosphate + H -> CDPethanolamine + Diphosphate  (mitochondria)
   Genes: LmjF32.0890

4. Ethanolaminephosphotransferase (L. major), EC 2.7.8.1
   0.01 1 2 Diacylglycerol L major + CDPethanolamine -> CMP + H + 0.01 phosphatidylethanolamine  (mitochondria)
   Genes: LmjF36.5900

5. phosphatidylethanolamine N-methyltransferase (L. major), EC 2.1.1.17
   S Adenosyl L methionine + 0.01 phosphatidylethanolamine -> S Adenosyl L homocysteine + H + 0.01 Phosphatidyl N methylethanolamine L major  (mitochondria)
   Genes: LmjF31.2290

6. methylene-fatty-acyl-phospholipid synthase (L. major), EC 2.1.1.16
   S Adenosyl L methionine + 0.01 Phosphatidyl N methylethanolamine L major -> S Adenosyl L homocysteine + H + 0.01 Phosphatidyl N dimethylethanolamine L major  (mitochondria)
   Genes: LmjF31.3120

7. Phosphatidyl-N-methylethanolamine N-methyltransferase (L. major), EC 2.1.1.16
   S Adenosyl L methionine + 0.01 Phosphatidyl N dimethylethanolamine L major -> S Adenosyl L homocysteine + H + 0.01 Phosphatidylcholine L major  (mitochondria)
   Genes: LmjF31.3120

8. Glycerol-3-phosphate dehydrogenase (NAD), glycosomal, EC 1.1.1.8
   Dihydroxyacetone phosphate + H + Nicotinamide adenine dinucleotide reduced -> sn Glycerol 3 phosphate + Nicotinamide adenine dinucleotide  (glycosome)
   Genes: LmjF10.0510

9. glycerate kinase, EC 2.7.1.31
   ATP + R Glycerate <-> 3 Phospho D glycerate + ADP + H  (cytosol)
   Genes: LmjF02.0500

10. glycerol-3-phosphate acyltransferase (L. major), EC 2.3.1.15
   0.08 alpha Linoyl CoA n C1839 12 15CoA + 0.08 gamma Linoyl CoA n C1836 9 12CoA + sn Glycerol 3 phosphate + 0.29 Linoleoyl CoA n C1829 12CoA + 0.33 Oleoyl CoA n C1819CoA + 0.09 Palmitoyl CoA n C160CoA + 0.1 Stearyl CoA n C180CoA + 0.03 Tetradecanoyl CoA n C140CoA -> 0.01 1 Acyl sn glycerol 3 phosphate L major + Coenzyme A  (mitochondria)
   Genes: LmjF34.1090

11. 1-acylglycerol-3-phosphate O-acyltransferase (L. major), EC 2.3.1.51
   0.01 1 Acyl sn glycerol 3 phosphate L major + 0.08 alpha Linoyl CoA n C1839 12 15CoA + 0.08 gamma Linoyl CoA n C1836 9 12CoA + 0.29 Linoleoyl CoA n C1829 12CoA + 0.33 Oleoyl CoA n C1819CoA + 0.09 Palmitoyl CoA n C160CoA + 0.1 Stearyl CoA n C180CoA + 0.03 Tetradecanoyl CoA n C140CoA -> Coenzyme A + 0.01 phosphatidate  (mitochondria)
   Genes: LmjF32.1960

12. Phosphatidate phosphatase (L. major), EC 3.1.3.4
   H2O + 0.01 phosphatidate -> 0.01 1 2 Diacylglycerol L major + Phosphate  (mitochondria)
   Genes: LmjF18.0440 or LmjF19.1350

13. diacylglycerol cholinephosphotransferase (L. major), EC 2.7.8.2
   0.01 1 2 Diacylglycerol L major + CDPcholine -> CMP + H + 0.01 Phosphatidylcholine L major  (mitochondria)
   Genes: LmjF36.5900

14. diacylglycerol kinase (L. major), EC 2.7.1.107
   0.01 1 2 Diacylglycerol L major + ATP -> ADP + H + 0.01 phosphatidate  (mitochondria)
   Genes: LmjF35.5370 or LmjF16.1290

15. phosphatidate cytidylyltransferase (L. major), EC 2.7.7.41
   CTP + H + 0.01 phosphatidate -> 0.01 CDP diacylglycerol L major + Diphosphate  (mitochondria)
   Genes: LmjF26.1620

16. CDPdiacylglycerol:sn-glycerol-3-phosphate 3-phosphatidyltransferase, EC 2.7.8.5
   0.01 CDP diacylglycerol L major + sn Glycerol 3 phosphate -> CMP + H + 0.01 Phosphatidylglycerophosphate L major  (mitochondria)
   Genes: LmjF07.0200

17. phosphatidylglycerol phosphate phosphatase A (L. major), mitochondrial, EC 3.1.3.27
   H2O + 0.01 Phosphatidylglycerophosphate L major -> 0.01 phosphatidylglycerol L major + Phosphate  (mitochondria)

18. cardiolipin synthase (L. major), mitochondrial, EC 2.7.8.5
   0.01 CDP diacylglycerol L major + 0.01 phosphatidylglycerol L major -> 0.01 Cardiolipin L major + CMP + H  (mitochondria)
   Genes: LmjF34.2110

19. CDPdiacylglycerol-serine O-phosphatidyltransferase, EC 2.7.8.8
   0.01 CDP diacylglycerol L major + L Serine -> CMP + H + 0.01 phosphatidylserine L major  (mitochondria)
   Genes: LmjF14.1200

20. Phosphatidylserine decarboxylase (L. major), EC 4.1.1.65
   H + 0.01 phosphatidylserine L major -> CO2 + 0.01 phosphatidylethanolamine  (mitochondria)
   Genes: LmjF35.4590

21. lysophospholipase, EC 3.1.1.5
   H2O + 0.01 Lysophosphatidylcholine L major -> 0.01 Carboxylate L major + sn Glycero 3 phosphocholine + H  (cytosol)
   Genes: LmjF24.1840

22. Glycerophosphodiester phosphodiesterase (sn-Glycero-3-phosphocholine), EC 3.1.4.46
   sn Glycero 3 phosphocholine + H2O -> Choline + sn Glycerol 3 phosphate + H  (cytosol)
   Genes: LmjF36.5960 or LmjF28.2100

23. Choline kinase, EC 2.7.1.32
   ATP + Choline -> ADP + Choline phosphate + H  (cytosol)
   Genes: LmjF35.1470

24. choline phosphate cytididyltransferase, EC 2.7.7.15
   Choline phosphate + CTP + H -> CDPcholine + Diphosphate  (cytosol)
   Genes: LmjF18.1330

25. diacylglycerol cholinephosphotransferase (L. major), EC 2.7.8.2
   0.01 1 2 Diacylglycerol L major + CDPcholine -> CMP + H + 0.01 Phosphatidylcholine L major  (cytosol)
   Genes: LmjF36.5900

26. glycerol-3-phosphate dehydrogenase (FAD), EC 1.1.99.5
   sn Glycerol 3 phosphate [cytosol] + FAD [mitochondria] -> Dihydroxyacetone phosphate [cytosol] + FADH2 [mitochondria]
   Genes: LmjF28.0240 or LmjF20.0430

27. glycerol-3-phosphate acyltransferase (L. major), EC 2.3.1.15
   0.08 alpha Linoyl CoA n C1839 12 15CoA + 0.08 gamma Linoyl CoA n C1836 9 12CoA + sn Glycerol 3 phosphate + 0.29 Linoleoyl CoA n C1829 12CoA + 0.33 Oleoyl CoA n C1819CoA + 0.09 Palmitoyl CoA n C160CoA + 0.1 Stearyl CoA n C180CoA + 0.03 Tetradecanoyl CoA n C140CoA -> 0.01 1 Acyl sn glycerol 3 phosphate L major + Coenzyme A  (cytosol)
   Genes: LmjF34.1090

28. 1-acylglycerol-3-phosphate O-acyltransferase (L. major), EC 2.3.1.51
   0.01 1 Acyl sn glycerol 3 phosphate L major + 0.08 alpha Linoyl CoA n C1839 12 15CoA + 0.08 gamma Linoyl CoA n C1836 9 12CoA + 0.29 Linoleoyl CoA n C1829 12CoA + 0.33 Oleoyl CoA n C1819CoA + 0.09 Palmitoyl CoA n C160CoA + 0.1 Stearyl CoA n C180CoA + 0.03 Tetradecanoyl CoA n C140CoA -> Coenzyme A + 0.01 phosphatidate  (cytosol)
   Genes: LmjF32.1960

29. Phosphatidate phosphatase (L. major), EC 3.1.3.4
   H2O + 0.01 phosphatidate -> 0.01 1 2 Diacylglycerol L major + Phosphate  (cytosol)
   Genes: LmjF18.0440 or LmjF19.1350

30. Phospholipid:1,2-diacyl-sn-glycerol O-acyltransferase, EC 2.3.1.158
   0.01 1 2 Diacylglycerol L major + 0.08 alpha Linoyl CoA n C1839 12 15CoA + 0.08 gamma Linoyl CoA n C1836 9 12CoA + 0.29 Linoleoyl CoA n C1829 12CoA + 0.33 Oleoyl CoA n C1819CoA + 0.09 Palmitoyl CoA n C160CoA + 0.1 Stearyl CoA n C180CoA + 0.03 Tetradecanoyl CoA n C140CoA -> Coenzyme A + 0.01 Triglyceride L major  (cytosol)
   Genes: LmjF09.1040

31. Lipase, EC 3.1.1.3
   H2O + 0.01 Triglyceride L major -> 0.01 1 2 Diacylglycerol L major + 0.08 Alpha linolenic acid 183 + 0.08 Gamma linolenic acid 183 + H + 0.09 hexadecanoate n C160 + 0.1 octadecanoate n C180 + 0.33 octadecenoate n C181 + 0.29 octadecdienoate n C182 + 0.03 tetradecanoate C140  (cytosol)
   Genes: LmjF31.0830 or LmjF31.0840 or LmjF31.2460

32. diacylglycerol kinase (L. major), EC 2.7.1.107
   0.01 1 2 Diacylglycerol L major + ATP -> ADP + H + 0.01 phosphatidate  (cytosol)
   Genes: LmjF35.5370 or LmjF16.1290

33. phosphatidate cytidylyltransferase (L. major), EC 2.7.7.41
   CTP + H + 0.01 phosphatidate -> 0.01 CDP diacylglycerol L major + Diphosphate  (cytosol)
   Genes: LmjF26.1620

34. CDPdiacylglycerol-serine O-phosphatidyltransferase, EC 2.7.8.8
   0.01 CDP diacylglycerol L major + L Serine -> CMP + H + 0.01 phosphatidylserine L major  (cytosol)
   Genes: LmjF14.1200

35. Phosphatidylserine decarboxylase (L. major), EC 4.1.1.65
   H + 0.01 phosphatidylserine L major -> CO2 + 0.01 phosphatidylethanolamine  (cytosol)
   Genes: LmjF35.4590

36. phosphatidylethanolamine N-methyltransferase (L. major), EC 2.1.1.17
   S Adenosyl L methionine + 0.01 phosphatidylethanolamine -> S Adenosyl L homocysteine + H + 0.01 Phosphatidyl N methylethanolamine L major  (cytosol)
   Genes: LmjF31.2290

37. methylene-fatty-acyl-phospholipid synthase (L. major), EC 2.1.1.16
   S Adenosyl L methionine + 0.01 Phosphatidyl N methylethanolamine L major -> S Adenosyl L homocysteine + H + 0.01 Phosphatidyl N dimethylethanolamine L major  (cytosol)
   Genes: LmjF31.3120

38. Phosphatidyl-N-methylethanolamine N-methyltransferase (L. major), EC 2.1.1.16
   S Adenosyl L methionine + 0.01 Phosphatidyl N dimethylethanolamine L major -> S Adenosyl L homocysteine + H + 0.01 Phosphatidylcholine L major  (cytosol)
   Genes: LmjF31.3120

39. phospholipase A2, EC 3.1.1.4
   H2O + 0.01 phosphatidylethanolamine -> 0.01 Carboxylate L major + H + 0.01 Lysophosphatidylethanolamine L major  (cytosol)
   Genes: LmjF35.3020

40. lysophospholipase, EC 3.1.1.5
   H2O + 0.01 Lysophosphatidylethanolamine L major -> 0.01 Carboxylate L major + sn Glycero 3 phosphoethanolamine + H  (cytosol)
   Genes: LmjF24.1840

41. Glycerophosphodiester phosphodiesterase (Glycerophosphoethanolamine), EC 3.1.4.46
   sn Glycero 3 phosphoethanolamine + H2O -> Ethanolamine + sn Glycerol 3 phosphate + H  (cytosol)
   Genes: LmjF28.2100 or LmjF36.5960

42. ethanolamine kinase, EC 2.7.1.82
   ATP + Ethanolamine -> ADP + Ethanolamine phosphate + H  (cytosol)
   Genes: LmjF27.1420

43. ethanolamine-phosphate cytidylyltransferase, EC 2.7.7.14
   CTP + Ethanolamine phosphate + H -> CDPethanolamine + Diphosphate  (cytosol)
   Genes: LmjF32.0890

44. alkyl acylglycerol phosphoethanolamine transferase, EC 2.7.8.1
   0.01 1 alkyl 2 acylglycerol + CDPethanolamine -> 0.01 1 alkyl 2 acylglycerol 3 phosphoethanolamine + CMP + H  (cytosol)
   Genes: LmjF36.5900

45. Ethanolaminephosphotransferase (L. major), EC 2.7.8.1
   0.01 1 2 Diacylglycerol L major + CDPethanolamine -> CMP + H + 0.01 phosphatidylethanolamine  (cytosol)
   Genes: LmjF36.5900

46. phosphatidylinositol synthase (L. major), EC 2.7.8.11
   0.01 CDP diacylglycerol L major + myo Inositol -> CMP + H + 0.01 phosphatidyl 1D myo inositol L major  (cytosol)
   Genes: LmjF26.2480

47. Lipase, EC 3.1.1.3
   0.01 1 2 Diacylglycerol L major + H2O -> 0.08 Alpha linolenic acid 183 + 0.08 Gamma linolenic acid 183 + H + 0.09 hexadecanoate n C160 + 0.01 monoacylglycerol L major + 0.1 octadecanoate n C180 + 0.33 octadecenoate n C181 + 0.29 octadecdienoate n C182 + 0.03 tetradecanoate C140  (cytosol)
   Genes: LmjF31.0830 or LmjF31.0840 or LmjF31.2460

48. Glycerol-ester acylhydrolase (monoacylglycerol lipase), EC 3.1.1.23
   H2O + 0.01 monoacylglycerol L major -> 0.08 Alpha linolenic acid 183 + 0.08 Gamma linolenic acid 183 + Glycerol + H + 0.09 hexadecanoate n C160 + 0.1 octadecanoate n C180 + 0.33 octadecenoate n C181 + 0.29 octadecdienoate n C182 + 0.03 tetradecanoate C140  (cytosol)
   Genes: LmjF31.1140

49. phospholipase A2, EC 3.1.1.4
   H2O + 0.01 phosphatidylethanolamine -> 0.01 Carboxylate L major + H + 0.01 Lysophosphatidylethanolamine L major  (extracellular_space)
   Genes: LmjF35.3020

Subsystem: *Glycerophospholipid metabolism